Reactions with no subsystem in Streptococcus mutans serotype c (strain NN2025) (part 2 of 4)
Subsystem of Path2Models BMID000000141910, a genome-scale metabolic model of Streptococcus mutans serotype c (strain NN2025). It holds 497 reactions and 266 genes.

- H2O + a trans dodec-2-enoyl-[acp] ⇌ a (R)-3-hydroxydodecanoyl-[acp] in the intracellular. MNXR23875_i (EC 4.2.1.59), no gene assigned.
- H(+) + a cis,cis-delta5,17-3-oxo-C36:2-[acp] + NADPH ⇌ a cis,cis-delta5,17-3-hydroxyC36:2[acp] + NADP(+) in the intracellular. MNXR64058_i (EC 1.1.1.100), encoded by MetaCyc_GH9C_436_MONOMER.
- H(+) + a cis,cis-delta17,35-3-oxo-C54:2-[acp] + NADPH ⇌ a cis,cis-delta17,35-3-hydroxyC54:2-[acp] + NADP(+) in the intracellular. MNXR64025_i (EC 1.1.1.100), encoded by MetaCyc_GH9C_436_MONOMER.
- H(+) + NADPH + a 3-oxo-decanoyl-[acp] ⇌ NADP(+) + an (R)-3-hydroxydecanoyl-[acp] in the intracellular. MNXR23871_i (EC 1.1.1.100), encoded by MetaCyc_GH9C_436_MONOMER.
- H2O + a trans-Δ2-decenoyl-[acp] ⇌ an (R)-3-hydroxydecanoyl-[acp] in the intracellular. MNXR20342_i (EC 4.2.1.59), no gene assigned.
- H(+) + a cis,cis-delta9,21-3-oxo-C40:2-[acp] + NADPH ⇌ a cis,cis-delta9,21-3-hydroxyC40:2-[acp] + NADP(+) in the intracellular. MNXR64037_i (EC 1.1.1.100), encoded by MetaCyc_GH9C_436_MONOMER.
- H(+) + NADPH + a 3-oxo-octanoyl-[acp] ⇌ a (R)-3-hydroxyoctanoyl-[acp] + NADP(+) in the intracellular. MNXR23868_i (EC 1.1.1.100), encoded by MetaCyc_GH9C_436_MONOMER.
- H2O + a trans oct-2-enoyl-[acp] ⇌ a (R)-3-hydroxyoctanoyl-[acp] in the intracellular. MNXR20007_i (EC 4.2.1.59), no gene assigned.
- H(+) + a cis,cis-delta13,31-3-oxo-C50:2-[acp] + NADPH ⇌ a cis,cis-delta13,31-3-hydroxy C50:2-[acp] + NADP(+) in the intracellular. MNXR64011_i (EC 1.1.1.100), encoded by MetaCyc_GH9C_436_MONOMER.
- H(+) + NADPH + a 3-oxo-myristoyl-[acp] ⇌ NADP(+) + an (3R)-3-hydroxymyristoyl-[acp] in the intracellular. MNXR23878_i (EC 1.1.1.100), encoded by MetaCyc_GH9C_436_MONOMER.
- H2O + a trans tetradec-2-enoyl-[acp] ⇌ an (3R)-3-hydroxymyristoyl-[acp] in the intracellular. MNXR23879_i (EC 4.2.1.59), no gene assigned.
- H(+) + a cis-delta7-3-oxo-C26:1-[acp] + NADPH ⇌ a cis-delta7-3-hydroxyC26:1-[acp] + NADP(+) in the intracellular. MNXR64052_i (EC 1.1.1.100), encoded by MetaCyc_GH9C_436_MONOMER.
- H(+) + a cis,cis-delta9,27-3-oxo-C46:2-[acp] + NADPH ⇌ a cis,cis-delta9,27-3-hydroxyC46:2-[acp] + NADP(+) in the intracellular. MNXR64073_i (EC 1.1.1.100), encoded by MetaCyc_GH9C_436_MONOMER.
- H(+) + a cis,cis-delta15,27-3-oxo-C46:2-[acp] + NADPH ⇌ a cis,cis-delta15,27-3-hydroxyC46:2-[acp] + NADP(+) in the intracellular. MNXR64065_i (EC 1.1.1.100), encoded by MetaCyc_GH9C_436_MONOMER.
- H(+) + a cis,cis-delta19,37-3-oxo-C56:2-[acp] + NADPH ⇌ a cis,cis-delta19,37-3-hydroxy-C56:2-[acp] + NADP(+) in the intracellular. MNXR64059_i (EC 1.1.1.100), encoded by MetaCyc_GH9C_436_MONOMER.
- H(+) + a cis-delta15-3-oxo-C34:1-[acp] + NADPH ⇌ a cis-delta15-3-hydroxyC34:1-[acp] + NADP(+) in the intracellular. MNXR64051_i (EC 1.1.1.100), encoded by MetaCyc_GH9C_436_MONOMER.
- H(+) + a cis-delta13-3-oxo-C32:1-[acp] + NADPH ⇌ a cis-delta13-3-hydroxyC32:1-[acp] + NADP(+) in the intracellular. MNXR64039_i (EC 1.1.1.100), encoded by MetaCyc_GH9C_436_MONOMER.
- H(+) + a 3-oxo-petroslinoyl-[acp] + NADPH ⇌ a (R)-3-hydroxypetroselinoyl-[acp] + NADP(+) in the intracellular. MNXR23888_i (EC 1.1.1.100), encoded by MetaCyc_GH9C_436_MONOMER.
- H(+) + NADPH + a 3-oxoacyl-[acp] ⇌ NADP(+) + a (3R)-3-hydroxyacyl-[acyl-carrier protein] in the intracellular. MNXR19616_i (EC 1.1.1.100), encoded by MetaCyc_GH9C_436_MONOMER.
- H2O + a trans-2-enoyl-[acyl-carrier protein] ⇌ a (3R)-3-hydroxyacyl-[acyl-carrier protein] in the intracellular. MNXR19611_i (EC 4.2.1.59), no gene assigned.
- H(+) + a 3-oxo-glutaryl-[acp] methyl ester + NADPH ⇌ a 3R-hydroxyglutaryl-[acp] methyl ester + NADP(+) in the intracellular. MNXR21506_i (EC 1.1.1.100), no gene assigned.
- H(+) + NADPH + 3-oxo-docosapentaenoyl-CoA ⇌ NADP(+) + 3-hydroxy-docosapentaenoyl-CoA in the intracellular. MNXR62989_i (EC 1.1.1.100), encoded by MetaCyc_GH9C_436_MONOMER.
- 2 H(+) + NADPH + 4-oxo-4-(pyridin-3-yl)butanoate ⇌ 4-oxo-4-(pyridin-3-yl)butanal + H2O + NADP(+) in the intracellular. 3-succinoylsemialdehyde-pyridine dehydrogenase (EC 1.2.1.83), no gene assigned.
- H2O + dioxygen + pseudooxynicotine ⇌ 4-oxo-4-(pyridin-3-yl)butanal + hydrogen peroxide + methylammonium in the intracellular. pesudooxynicotine oxidase (EC 1.4.3.24), no gene assigned.
- H(+) + oxalatosuccinate(3-) + NADPH ⇌ D-threo-isocitrate(3-) + NADP(+) in the intracellular. MNXR5632_i (EC 1.1.1.-, 1.1.1.42), encoded by MetaCyc_GH9C_1376_MONOMER.
- H2O + cis-aconitate(3-) ⇌ D-threo-isocitrate(3-) in the intracellular. MNXR444_i (EC 4.2.1.3), encoded by MetaCyc_GH9C_1378_MONOMER.
- citrate ⇌ D-threo-isocitrate(3-) in the intracellular. RXN-14047, encoded by MetaCyc_GH9C_1378_MONOMER.
- D-threo-isocitrate(3-) + NADP(+) ⇌ CO(2) + 2-oxoglutarate + NADPH in the intracellular. MNXR3069_i (EC 1.1.1.42), encoded by MetaCyc_GH9C_1376_MONOMER.
- 3 H(+) + NH4(+) + 2 reduced ferredoxin + 2-oxoglutarate ⇌ 2 oxidized ferredoxin + H2O + L-glutamate in the intracellular. L-glutamate:ferredoxin oxidoreductase (deaminating) (EC 1.4.7.1), encoded by MetaCyc_GH9C_1643_MONOMER.
- a 5,10-methylene-tetrahydrofolate + ATP + L-glutamate ⇌ a 5,10-methylene-tetrahydrofolate + ADP + phosphate in the intracellular. MNXR37935_i (EC 6.3.2.17), encoded by MetaCyc_GH9C_1111_MONOMER or MetaCyc_GH9C_1232_MONOMER.
- ATP + an N10-formyl-tetrahydrofolate + L-glutamate ⇌ ADP + an N10-formyl-tetrahydrofolate + phosphate in the intracellular. MNXR37110_i (EC 6.3.2.17), encoded by MetaCyc_GH9C_1111_MONOMER or MetaCyc_GH9C_1232_MONOMER.
- 5,10-methenyl-tetrahydropteroyl-[γ-Glu](n) + H2O ⇌ an N10-formyl-tetrahydrofolate in the intracellular. MNXR22733_i (EC 3.5.4.9), encoded by MetaCyc_GH9C_1460_MONOMER.
- ADP + an N10-formyl-tetrahydrofolate + phosphate ⇌ a tetrahydrofolate-glutamate + ATP + formate in the intracellular. MNXR22734_i (EC 6.3.4.3), encoded by MetaCyc_GH9C_1020_MONOMER.
- H2O + formyl-L-methionyl peptide ⇌ H(+) + formate + methionyl peptide in the intracellular. Formyl-L-methionyl peptide amidohydrolase (EC 3.5.1.88), encoded by MetaCyc_GH9C_146_MONOMER.
- H2O + GTP ⇌ H(+) + formate + 7,8-dihydroneopterin 3'-triphosphate(4-) in the intracellular. GTP 7,8-8,9-dihydrolase (EC 3.5.4.16), encoded by MetaCyc_GH9C_1110_MONOMER.
- H(+) + N(2)-formyl-N(1)-(5-phospho-D-ribosyl)glycinamide(2-) + ADP + phosphate ⇌ ATP + formate + N(1)-(5-phospho-D-ribosyl)glycinamide(1-) in the intracellular. glycinamide ribonucleotide transformylase (EC 2.1.2.-), encoded by MetaCyc_GH9C_51_MONOMER.
- 3 H(+) + 5'-deoxyadenosine + formate + L-methionine zwitterion + 4-amino-2-methyl-5-phosphonatomethylpyrimidine(2-) + carbon monoxide ⇌ S-adenosyl-L-methionine + 5-amino-1-(5-phosphonato-D-ribosyl)imidazol-3-ium in the intracellular. MNXR57577_i (EC 4.1.99.17), no gene assigned.
- H(+) + S-adenosyl-L-homocysteine + tRNA containing 5-methylaminomethyl-2-thiouridylate ⇌ S-adenosyl-L-methionine + a tRNA containing 5-aminomethyl-2-thiouridine in the intracellular. S-adenosyl-L-methionine:tRNA 5-methylaminomethyl-2-thiouridine methyltransferase (EC 2.1.1.61), encoded by MetaCyc_GH9C_1954_MONOMER.
- S-adenosyl-L-homocysteine + a methylated methyl acceptor ⇌ S-adenosyl-L-methionine + a demethylated methyl acceptor in the intracellular. MNXR49698_i (EC 2.1.1.-), no gene assigned.
- S-adenosyl-L-methionine + an inactive ribonucleoside triphosphate reductase ⇌ an active ribonucleoside triphosphate reductase + 5'-deoxyadenosine + L-methionine zwitterion in the intracellular. MNXR20781_i (EC 1.97.1.-), encoded by MetaCyc_GH9C_1890_MONOMER.
- S-adenosyl-L-methionine + a reduced flavodoxin + a [formate C acetyltransferase]-glycine ⇌ a [formate C acetyltransferase]-glycin -2-yl radical + a flavodoxin semiquinone + 5'-deoxyadenosine + L-methionine zwitterion in the intracellular. MNXR49917_i (EC 1.97.1.4), encoded by MetaCyc_GH9C_480_MONOMER or MetaCyc_GH9C_1538_MONOMER.
- 2 5'-deoxyadenosine + 2 L-methionine zwitterion + a [lipoyl-carrier protein] N6-lipoyl-L-lysine ⇌ 2 S-adenosyl-L-methionine + a [lipoyl-carrier protein] N6-octanoyl-L-lysine + 2 hydrogen sulfide in the intracellular. MNXR63990_i (EC 2.8.1.8), no gene assigned.
- ATP + octanoate + lipoylprotein ⇌ diphosphate(3-) + AMP + a [lipoyl-carrier protein] N6-octanoyl-L-lysine in the intracellular. MNXR63877_i, encoded by MetaCyc_GH9C_142_MONOMER.
- H(+) + an apo glycine-cleavage complex H protein + lipoate + ATP ⇌ diphosphate(3-) + AMP + a [glycine-cleavage complex H protein] N6-lipoyl-L-lysine in the intracellular. MNXR24114_i (EC 2.7.7.63), encoded by MetaCyc_GH9C_142_MONOMER.
- AMP + a [glycine-cleavage complex H protein] N6-lipoyl-L-lysine ⇌ an apo glycine-cleavage complex H protein + lipoyl-AMP(1-) in the intracellular. MNXR62758_i (EC 2.7.7.63), encoded by MetaCyc_GH9C_142_MONOMER.
- AMP + a [lipoyl-carrier protein] N6-lipoyl-L-lysine ⇌ lipoyl-AMP(1-) + lipoylprotein in the intracellular. MNXR63595_i (EC 2.7.7.63), encoded by MetaCyc_GH9C_142_MONOMER.
- H2O + a [lipoyl-carrier protein] N6-lipoyl-L-lysine ⇌ lipoate + lipoylprotein in the intracellular. MNXR62751_i (EC 3.5.1.-), no gene assigned.
- H(+) + ribose-1-arsenate + dihydrolipoate ⇌ lipoate + aldehydo-D-ribose + arsenite(1-) in the intracellular. MNXR22786_i, encoded by MetaCyc_GH9C_519_MONOMER or MetaCyc_GH9C_958_MONOMER.
- H2O + cytidine ⇌ aldehydo-D-ribose + cytosine in the intracellular. MNXR5507_i (EC 3.2.2.-), no gene assigned.
- H2O + uridine ⇌ uracil + aldehydo-D-ribose in the intracellular. MNXR6175_i (EC 3.2.2.3), no gene assigned.
- H2O + guanosine ⇌ aldehydo-D-ribose + guanine in the intracellular. MNXR24172_i (EC 3.2.2.1), no gene assigned.
- H2O + adenosine ⇌ adenine + aldehydo-D-ribose in the intracellular. MNXR20082_i (EC 3.2.2.7), no gene assigned.
- beta-D-ribose ⇌ aldehydo-D-ribose in the intracellular. MNXR24255_i, no gene assigned.
- 5'-deoxy-5'-fluoroadenosine + phosphate ⇌ 5-fluoro-5-deoxy-D-ribose-1-phosphate + adenine in the intracellular. MNXR21687_i (EC 2.4.2.1), encoded by MetaCyc_GH9C_878_MONOMER or MetaCyc_GH9C_880_MONOMER or MetaCyc_GH9C_1939_MONOMER or MetaCyc_GH9C_1940_MONOMER or MetaCyc_GH9C_1949_MONOMER.
- 5-fluoro-5-deoxy-D-ribose-1-phosphate ⇌ 5-fluoro-5-deoxy-d-ribulose-1-phosphate in the intracellular. MNXR21688_i (EC 5.3.1.-), no gene assigned.
- fluoroacetaldehyde + glycerone phosphate ⇌ 5-fluoro-5-deoxy-d-ribulose-1-phosphate in the intracellular. MNXR21689_i, no gene assigned.
- 5'-chloro-5'-deoxyadenosine + phosphate ⇌ 5-chloro-5-deoxyribose 1-phosphate + adenine in the intracellular. MNXR21667_i (EC 2.4.2.1), encoded by MetaCyc_GH9C_878_MONOMER or MetaCyc_GH9C_880_MONOMER or MetaCyc_GH9C_1939_MONOMER or MetaCyc_GH9C_1940_MONOMER or MetaCyc_GH9C_1949_MONOMER.
- adenine + 2'-(5''-triphosphoribosyl)-3'-dephospho-CoA ⇌ ATP + 3'-dephospho-CoA(2-) in the intracellular. ATP:3'-dephospho-CoA 5-triphosphoribosyltransferase (EC 2.7.8.25), encoded by MetaCyc_GH9C_1068_MONOMER.
- 2 H(+) + an epoxyqueuosine34 in tRNA + adenine + L-methionine zwitterion ⇌ a 7-aminomethyl-7-deazaguanosine34 in tRNA + S-adenosyl-L-methionine in the intracellular. MNXR24120_i (EC 2.4.99.17), encoded by MetaCyc_GH9C_1410_MONOMER.
- 7-ammoniomethyl-7-deazaguanine + a guanine34 in tRNA ⇌ a 7-aminomethyl-7-deazaguanosine34 in tRNA + guanine in the intracellular. MNXR63854_i (EC 2.4.2.29), encoded by MetaCyc_GH9C_1727_MONOMER.
- S-adenosyl-L-homocysteine + N7-methylguanine46 in tRNA ⇌ guanine46 in tRNA + S-adenosyl-L-methionine in the intracellular. MNXR24845_i (EC 2.1.1.33), encoded by MetaCyc_GH9C_1602_MONOMER.
- 5'-deoxy-5'-fluoroadenosine + L-methionine zwitterion ⇌ S-adenosyl-L-methionine + fluoride in the intracellular. S-adenosyl-L-methionine:fluoride adenosyltransferase (EC 2.5.1.63), encoded by MetaCyc_GH9C_244_MONOMER.
- uracil + an AP(apurinic or apyrimidinic) site created by glycosylic bond cleavage ⇌ a DNA with uracil in the intracellular. MNXR24137_i (EC 3.2.2.27), encoded by MetaCyc_GH9C_893_MONOMER.
- H2O + arsenite(1-) + an oxidized glutaredoxin ⇌ a reduced glutaredoxin + arsenate(2-) in the intracellular. MNXR24028_i (EC 1.20.4.1), encoded by MetaCyc_GH9C_519_MONOMER or MetaCyc_GH9C_958_MONOMER.
- 2 glutathione + an oxidized glutaredoxin ⇌ glutathione disulfide(2-) + a reduced glutaredoxin in the intracellular. MNXR20655_i (EC 1.8.4.-), no gene assigned.
- purine ribonucleoside + arsenate(2-) ⇌ ribose-1-arsenate + purine nucleobase in the intracellular. MNXR37677_i (EC 2.4.2.1), encoded by MetaCyc_GH9C_878_MONOMER or MetaCyc_GH9C_880_MONOMER or MetaCyc_GH9C_1939_MONOMER or MetaCyc_GH9C_1940_MONOMER or MetaCyc_GH9C_1949_MONOMER.
- a purine 2'-deoxyribonucleoside: + phosphate ⇌ purine nucleobase + 2-deoxy-alpha-D-ribose 1-phosphate(2-) in the intracellular. RXN-14029, encoded by MetaCyc_GH9C_878_MONOMER or MetaCyc_GH9C_880_MONOMER or MetaCyc_GH9C_1939_MONOMER or MetaCyc_GH9C_1940_MONOMER or MetaCyc_GH9C_1949_MONOMER.
- purine ribonucleoside + phosphate ⇌ alpha-D-ribose 1-phosphate(2-) + purine nucleobase in the intracellular. MNXR37237_i (EC 2.4.2.1), encoded by MetaCyc_GH9C_878_MONOMER or MetaCyc_GH9C_880_MONOMER or MetaCyc_GH9C_1939_MONOMER or MetaCyc_GH9C_1940_MONOMER or MetaCyc_GH9C_1949_MONOMER.
- H(+) + pyrimidine nucleoside + phosphate ⇌ alpha-D-ribose 1-phosphate(2-) + pyrimidine nucleobase in the intracellular. MNXR62083_i (EC 2.4.2.2), encoded by MetaCyc_GH9C_974_MONOMER.
- a [lipoyl-carrier protein] N6-lipoyl-L-lysine + glycine cleavage system lipoyl carrier ⇌ a [glycine-cleavage complex H protein] N6-lipoyl-L-lysine + lipoylprotein in the intracellular. MNXR62752_i (EC 2.3.1.200), no gene assigned.
- ATP + messenger RNA ⇌ diphosphate(3-) + messenger RNA in the intracellular. MNXR62071_i (EC 2.7.7.19), encoded by MetaCyc_GH9C_1176_MONOMER.
- 2-Amino-4-hydroxy-6-hydroxymethyl-7,8-dihydropteridine diphosphate + 4-(β-D-ribofuranosyl)aminobenzene-5'-phosphate ⇌ 2 H(+) + diphosphate(3-) + 7,8-H2pterin-6-yl-methyl-4-(β-D-ribofuranosyl)aminobenzene 5'-phosphate in the intracellular. MNXR55232_i, encoded by MetaCyc_GH9C_1109_MONOMER.
- diphosphate(3-) + RNA ⇌ RNA + ribonucleoside triphosphate in the intracellular. MNXR14612_i (EC 2.7.7.48, 2.7.7.6), encoded by MetaCyc_GH9C_109_MONOMER or MetaCyc_GH9C_196_MONOMER or MetaCyc_GH9C_197_MONOMER or MetaCyc_GH9C_1814_MONOMER.
- RNA + ribonucleoside diphosphate ⇌ RNA + phosphate in the intracellular. MNXR17217_i (EC 2.7.7.56, 2.7.7.8), encoded by MetaCyc_GH9C_151_MONOMER or MetaCyc_GH9C_1539_MONOMER.
- RNA + H2O ⇌ a 3' phosphooligonucleotide + nucleoside 3'-phosphate in the intracellular. MNXR61660_i (EC 3.1.27.1, 3.1.27.5), encoded by MetaCyc_GH9C_297_MONOMER.
- H2O + 2'-deoxyribonucleoside triphosphate + an oxidized flavodoxin ⇌ a reduced flavodoxin + ribonucleoside triphosphate in the intracellular. MNXR62120_i, encoded by MetaCyc_GH9C_398_MONOMER or MetaCyc_GH9C_1089_MONOMER or MetaCyc_GH9C_1380_MONOMER or MetaCyc_GH9C_1381_MONOMER or MetaCyc_GH9C_1893_MONOMER.
- H2O + dCTP(3-) + an oxidized flavodoxin ⇌ a reduced flavodoxin + CTP(3-) in the intracellular. MNXR24363_i, no gene assigned.
- H2O + an oxidized flavodoxin + dUTP(3-) ⇌ UTP (3-) + a reduced flavodoxin in the intracellular. MNXR24364_i, no gene assigned.
- H2O + dATP + an oxidized flavodoxin ⇌ ATP + a reduced flavodoxin in the intracellular. MNXR24365_i, no gene assigned.
- H2O + dGTP(3-) + an oxidized flavodoxin ⇌ a reduced flavodoxin + GTP in the intracellular. MNXR24366_i, no gene assigned.
- H(+) + a 1,2-diacylglycerol-3-phosphate + CTP(3-) ⇌ diphosphate(3-) + a CDP-2,3,4-saturated-diacylglycerol in the intracellular. MNXR63932_i (EC 2.7.7.41), encoded by MetaCyc_GH9C_381_MONOMER.
- acetate + ATP + a [citrate-lyase] (thiol form) ⇌ diphosphate(3-) + AMP + a [citrate-lyase] (acetyl form) in the intracellular. MNXR20224_i (EC 6.2.1.22), encoded by MetaCyc_GH9C_1069_MONOMER.
- oxaloacetate + a [citrate-lyase] (acetyl form) ⇌ a [citrate-lyase] (citryl form) in the intracellular. MNXR20228_i (EC 4.1.3.34), encoded by MetaCyc_GH9C_1059_MONOMER or MetaCyc_GH9C_1060_MONOMER.
- citrate + a [citrate-lyase] (acetyl form) ⇌ a [citrate-lyase] (citryl form) + acetate in the intracellular. MNXR20229_i (EC 2.8.3.10), encoded by MetaCyc_GH9C_1059_MONOMER or MetaCyc_GH9C_1060_MONOMER.
- citrate ⇌ acetate + oxaloacetate in the intracellular. citrate oxaloacetate-lyase (forming acetate from the pro-S carboxymethyl group of citrate) (EC 4.1.3.6), encoded by SmuNN2025_1002 or SmuNN2025_1003 or SmuNN2025_1004 or SmuNN2025_1320 or MetaCyc_GH9C_1059_MONOMER or MetaCyc_GH9C_1060_MONOMER.
- H(+) + thioredoxin + trioxidosulfanidosulfate(1-) + O-acetyl-L-serine zwitterion ⇌ thioredoxin disulfide + acetate + L-cysteine zwitterion + HSO(3)(-) in the intracellular. O3-acetyl-L-serine:thiosulfate 2-amino-2-carboxyethyltransferase (reducing, L-cysteine-forming) (EC 2.5.1.47, 2.5.1.49, 4.2.99.8), encoded by SmuNN2025_1476 or SmuNN2025_0871.
- H(+) + acetate + L-methionine zwitterion ⇌ methanethiol + O-acetyl-L-homoserine zwitterion in the intracellular. O-acetyl-L-homoserine:methanethiol 3-amino-3-carboxypropyltransferase (EC 2.5.1.49, 4.2.99.10), encoded by MetaCyc_GH9C_928_MONOMER.
- 1-methylthio-xylulose 5-phosphate: C6H11O7PS + 2 H(+) ⇌ 1-deoxy-D-xylulose 5-phosphate(2-) + methanethiol in the intracellular. RXN-14007, no gene assigned.
- 2 H(+) + acetate + L-selenocysteine zwitterion ⇌ H(+) + O-acetyl-L-serine zwitterion + hydrogen selenide in the intracellular. O3-Acetyl-L-serine acetate-lyase (adding hydrogen sulfide) (EC 2.5.1.47), encoded by MetaCyc_GH9C_1533_MONOMER.
- 6 H2O + a [citrate-lyase] (acetyl form) ⇌ 6 acetate + a [citrate-lyase] (thiol form) in the intracellular. MNXR20227_i (EC 3.1.2.16), no gene assigned.
- S-acetylphosphopantotheine(2-) + a [citrate-lyase] (thiol form) ⇌ D-pantetheine 4'-phosphate + a [citrate-lyase] (acetyl form) in the intracellular. MNXR19391_i (EC 2.3.1.49), no gene assigned.
- H(+) + succinate(2-) + cystathionine ⇌ L-cysteine zwitterion + O-succinyl-L-homoserinate(1-) in the intracellular. R02508 (EC 2.5.1.48), encoded by SmuNN2025_0442.
- O-phosphonato-L-homoserine(2-) + L-cysteine zwitterion ⇌ L-cystathionine dizwitterion + phosphate in the intracellular. MNXR20243_i (EC 2.5.1.-), encoded by MetaCyc_GH9C_495_MONOMER.
- (5-hydroxyindol-3-yl)acetaldehyde + L-cysteine zwitterion ⇌ 5-hydroxyindole thiazolidine carboxylate + H2O in the intracellular. MNXR21031_i, no gene assigned.
- CoA + O-succinyl-L-homoserinate(1-) ⇌ L-homoserine zwitterion + succinyl-CoA in the intracellular. MNXR61980_i (EC 2.3.1.46), encoded by MetaCyc_GH9C_695_MONOMER.
- H2O + (S)-2,3,4,5-tetrahydrodipicolinate(2-) + succinyl-CoA ⇌ CoA + L-2-succinylamino-6-oxoheptanedioate(3-) in the intracellular. MNXR64196_i (EC 2.3.1.117), encoded by MetaCyc_GH9C_1692_MONOMER.
- CoA + 3-oxoadipyl-CoA(5-) ⇌ acetyl-CoA(4-) + succinyl-CoA in the intracellular. MNXR63213_i (EC 2.3.1.174), no gene assigned.
- H(+) + CoA + H2O + N-acetylglutaminylglutamine ⇌ acetyl-CoA(4-) + 2 L-glutamine zwitterion in the intracellular. MNXR63000_i, no gene assigned.
- CoA + 3-oxo-5,6-dehydrosuberyl-CoA ⇌ acetyl-CoA(4-) + 2,3-dehydroadipyl-CoA in the intracellular. MNXR63950_i (EC 2.3.1.16, 2.3.1.n11), no gene assigned.
- H2O + 2,3-dehydroadipyl-CoA ⇌ 3-hydroxyadipyl-CoA in the intracellular. MNXR63951_i (EC 4.2.1.17), encoded by MetaCyc_GH9C_430_MONOMER.
- CoA + 2-methylacetoacetyl-CoA(4-) ⇌ acetyl-CoA(4-) + propanoyl-CoA in the intracellular. MNXR62028_i (EC 2.3.1.9), no gene assigned.
- L-glutamate + N-acetylglutaminylglutamine amide ⇌ L-glutamine zwitterion + N-acetylglutaminylglutamine in the intracellular. MNXR63001_i, encoded by MetaCyc_GH9C_843_MONOMER or MetaCyc_GH9C_1038_MONOMER.
- thioredoxin + alkyl hydroperoxide ⇌ thioredoxin disulfide + H2O + a primary alcohol in the intracellular. MNXR63926_i (EC 1.11.1.15), encoded by MetaCyc_GH9C_1159_MONOMER.
- 6-phospho-beta-D-galactoside + H2O ⇌ D-galactose 6-phosphate + a primary alcohol in the intracellular. 6-Phospho-beta-D-galactoside 6-phosphogalactohydrolase (EC 3.2.1.85), encoded by MetaCyc_GH9C_673_MONOMER.
- H2O + glycerol 1-phosphodiester ⇌ H(+) + sn-glycerol 3-phosphate(2-) + a primary alcohol in the intracellular. Glycerophosphodiester glycerophosphohydrolase (EC 3.1.4.46), encoded by MetaCyc_GH9C_1331_MONOMER.
- H2O + NAD(+) + a primary alcohol ⇌ H(+) + NADH(2-) + alkyl hydroperoxide in the intracellular. MNXR62107_i (EC 1.8.1.-), encoded by MetaCyc_GH9C_1299_MONOMER.
- H(+) + NADH(2-) + a [lipoyl-carrier protein] N6-lipoyl-L-lysine ⇌ a [lipoyl-carrier protein] N6-dihydrolipoyl-L-lysine + NAD(+) in the intracellular. MNXR61473_i (EC 1.8.1.4), encoded by MetaCyc_GH9C_141_MONOMER or MetaCyc_GH9C_730_MONOMER.
- H(+) + NADH(2-) + lipoamide ⇌ (R)-dihydrolipoamide + NAD(+) in the intracellular. Dihydrolipoamide:NAD+ oxidoreductase (EC 1.8.1.4), encoded by MetaCyc_GH9C_141_MONOMER or MetaCyc_GH9C_730_MONOMER.
- NADH(2-) + CO(2) + D-ribulose 5-phosphate(2-) ⇌ 6-phosphonatooxy-D-gluconate + NAD(+) in the intracellular. MNXR22552_i (EC 1.1.1.-), no gene assigned.
- DNA + NAD(+) + (deoxynucleotides)(m) ⇌ AMP + beta-nicotinamide D-ribonucleotide + (deoxynucleotides)(m) in the intracellular. MNXR61938_i (EC 6.5.1.2), encoded by MetaCyc_GH9C_616_MONOMER.
- diphosphate(3-) + AMP + deoxyribonucleotide ⇌ deoxyribonucleotide + ATP + (deoxynucleotides)(m) in the intracellular. MNXR61937_i (EC 6.5.1.1), encoded by MetaCyc_GH9C_616_MONOMER.
- H(+) + NADH(2-) + L-glutamine residue ⇌ an ubiquinol + NAD(+) in the intracellular. MNXR63912_i (EC 1.6.5.3, 1.6.5.9), encoded by MetaCyc_GH9C_1664_MONOMER.
- (S)-dihydroorotate + L-glutamine residue ⇌ an ubiquinol + orotate in the intracellular. MNXR63948_i (EC 1.3.5.2, 1.3.99.11), encoded by MetaCyc_GH9C_884_MONOMER.
- L-glutamine residue + sn-glycerol 3-phosphate(2-) ⇌ an ubiquinol + glycerone phosphate in the intracellular. MNXR63900_i (EC 1.1.5.3), encoded by MetaCyc_GH9C_1686_MONOMER.
- 5 H(+) + NADH(2-) + L-glutamine residue ⇌ 4 H(+) + an ubiquinol + NAD(+) in the intracellular. MNXR62045_i (EC 1.6.5.3), encoded by MetaCyc_GH9C_1664_MONOMER.
- ethanol + L-glutamine residue ⇌ an ubiquinol + acetaldehyde in the intracellular. MNXR62271_i (EC 1.1.5.5), encoded by MetaCyc_GH9C_303_MONOMER.
- 2-amino-3-hydroxybutanoic acid ⇌ glycine + acetaldehyde in the intracellular. MNXR63891_i (EC 4.1.2.5), encoded by MetaCyc_GH9C_1011_MONOMER.
- 4-fluoro-L-threonine zwitterion + acetaldehyde ⇌ L-threonine zwitterion + fluoroacetaldehyde in the intracellular. fluoroacetaldehyde:L-threonine aldehydetransferase (EC 2.2.1.8), no gene assigned.
- H2O + fluoroacetaldehyde + NAD(+) ⇌ 2 H(+) + NADH(2-) + fluoroacetate in the intracellular. fluoroacetaldehyde:NAD+ oxidoreductase (EC 1.2.1.69), no gene assigned.
- NADH(2-) + H2O ⇌ (6R)-6beta-hydroxy-1,4,5,6-tetrahydronicotinamide adenine dinucleotide in the intracellular. MNXR22349_i, no gene assigned.
- NADH(2-) + H2O ⇌ (6S)-6beta-hydroxy-1,4,5,6-tetrahydronicotinamide adenine dinucleotide in the intracellular. MNXR22348_i, no gene assigned.
- CoA + 3-methyl-2-oxobutanoate + NAD(+) ⇌ NADH(2-) + CO(2) + isobutyryl-CoA in the intracellular. 3-methyl-2-oxobutanoate:NAD+ oxidoreductase (CoA-mehtylpropanoylating) (EC 1.2.1.25), encoded by MetaCyc_GH9C_732_MONOMER.
- 2 H(+) + L-2-amino-3-oxobutanoate ⇌ ammonioacetone + CO(2) in the intracellular. R03758 (EC 1.1.1.103), no gene assigned.